# Metabolic pathways - Cupriavidus sp. Agwp_2 (part 9 of 9)
KEGG pathway cupa01100
Organism: Cupriavidus sp. Agwp_2 (Prokaryotes > Bacteria > Betaproteobacteria > Cupriavidus)
Projected from a reference pathway through KEGG orthologs, so not all of it need apply to this organism.

## Further reactions
- Nitroalkane <=> Nitrite. Ethylnitronate + Oxygen + Reduced FMN <=> Acetaldehyde + Nitrite + FMN + H2O (R00025, EC 1.13.12.16). Catalysed by nitronate monooxygenase: LPA45_01265, LPA45_21275, LPA45_25205, LPA45_27170.
- Peptide <=> L-Proline. Peptide + H2O <=> L-Proline + Peptide (R00135, EC 3.4.11.5). Catalysed by proline iminopeptidase: LPA45_07415, pip (LPA45_26450).
- (R)-Malate <=> Pyruvate. (R)-Malate + NAD+ <=> Pyruvate + CO2 + NADH + H+ (R00215, EC 1.1.1.83). Catalysed by tartrate dehydrogenase/decarboxylase / D-malate dehydrogenase: LPA45_02235, LPA45_32740.
- 4-Carboxy-4-hydroxy-2-oxoadipate <=> Oxaloacetate. 4-Carboxy-4-hydroxy-2-oxoadipate <=> Oxaloacetate + Pyruvate (R00350, EC 4.1.3.17). Catalysed by 4-hydroxy-4-methyl-2-oxoglutarate aldolase: ligK.
- 4-Hydroxy-2-oxoglutarate <=> Glyoxylate. 4-Hydroxy-2-oxoglutarate <=> Pyruvate + Glyoxylate (R00470, EC 4.1.3.42). Catalysed by 2-dehydro-3-deoxyphosphogluconate aldolase / (4S)-4-hydroxy-2-oxoglutarate aldolase: LPA45_20825.
- L-Asparagine <=> L-Aspartate. L-Asparagine + H2O <=> L-Aspartate + Ammonia (R00485, EC 3.5.1.1, 3.5.1.38). Catalysed by L-asparaginase: LPA45_10440; glutamin-(asparagin-)ase: LPA45_08715; L-asparaginase / beta-aspartyl-peptidase: LPA45_09325.
- ITP <=> IMP. ITP + H2O <=> IMP + Diphosphate (R00720, EC 3.6.1.66). Catalysed by XTP/dITP diphosphohydrolase: rdgB.
- ITP <=> IDP. ATP + IDP <=> ADP + ITP (R00722, EC 2.7.4.6). Catalysed by nucleoside-diphosphate kinase: ndk.
- Ethanol <=> Acetaldehyde. Ethanol + NAD+ <=> Acetaldehyde + NADH + H+ (R00754, EC 1.1.1.1). Catalysed by S-(hydroxymethyl)glutathione dehydrogenase / alcohol dehydrogenase: LPA45_20870, LPA45_26635; alcohol dehydrogenase, propanol-preferring: adhP, LPA45_32435; alcohol dehydrogenase: LPA45_30685.
- ADP-ribose <=> D-Ribose 5-phosphate. ADP-ribose + H2O <=> AMP + D-Ribose 5-phosphate (R01054, EC 3.6.1.13, 3.6.1.-). Catalysed by ADP-ribose diphosphatase: LPA45_04835.
- Butanal <=> Butanoyl-CoA. Butanal + CoA + NAD+ <=> Butanoyl-CoA + NADH + H+ (R01172, EC 1.2.1.10). Catalysed by acetaldehyde dehydrogenase: LPA45_24420, LPA45_24645.
- O-Acetyl-L-homoserine <=> L-Homocysteine. O-Acetyl-L-homoserine + Hydrogen sulfide <=> L-Homocysteine + Acetate (R01287, EC 2.5.1.49). Catalysed by O-acetylhomoserine (thiol)-lyase: LPA45_05880, LPA45_28285.
- Phenyllactate <=> Phenylpyruvate. Phenyllactate + NAD+ <=> Phenylpyruvate + NADH + H+ (R01370, EC 1.1.1.237). Catalysed by hydroxycarboxylate dehydrogenase B: LPA45_07510.
- Phenyllactate <=> Phenylpyruvate. Phenyllactate + NADP+ <=> Phenylpyruvate + NADPH + H+ (R01371, EC 1.1.1.237). Catalysed by hydroxycarboxylate dehydrogenase B: LPA45_07510.
- Acyl-[acyl-carrier protein] <=> trans-2,3-Dehydroacyl-[acyl-carrier protein]. Acyl-[acyl-carrier protein] + NADP+ <=> trans-2,3-Dehydroacyl-[acyl-carrier protein] + NADPH + H+ (R01404, EC 1.3.1.10). Catalysed by enoyl-[acyl-carrier protein] reductase I: fabI.
- 5-Methylcytosine <=> Thymine. 5-Methylcytosine + H2O <=> Thymine + Ammonia (R01411, EC 3.5.4.1). Catalysed by cytosine/creatinine deaminase: LPA45_18035, LPA45_22410.
- Cob(I)alamin <=> Cobamide coenzyme. ATP + Cob(I)alamin <=> Triphosphate + Cobamide coenzyme (R01492, EC 2.5.1.17). Catalysed by cob(I)alamin adenosyltransferase: LPA45_14330; cob(I)alamin adenosyltransferase: cobO.
- Deoxycytidine <=> dCMP. dCMP + H2O <=> Deoxycytidine + Orthophosphate (R01664, EC 3.1.3.5). Catalysed by 5'/3'-nucleotidase: surE, LPA45_24200.
- Pyridoxal <=> Pyridoxamine. Pyridoxamine + H2O + Oxygen <=> Pyridoxal + Ammonia + Hydrogen peroxide (R01710, EC 1.4.3.5). Catalysed by pyridoxamine 5'-phosphate oxidase: pdxH.
- Pyridoxal <=> Pyridoxine. Pyridoxine + Oxygen <=> Pyridoxal + Hydrogen peroxide (R01711, EC 1.4.3.5). Catalysed by pyridoxamine 5'-phosphate oxidase: pdxH.
- (R)-S-Lactoylglutathione <=> (R)-Lactate. (R)-S-Lactoylglutathione + H2O <=> Glutathione + (R)-Lactate (R01736, EC 3.1.2.6). Catalysed by hydroxyacylglutathione hydrolase: gloB (LPA45_11390), LPA45_16945.
- 2-Keto-D-gluconic acid <=> D-Gluconic acid. D-Gluconic acid + NADP+ <=> 2-Keto-D-gluconic acid + NADPH + H+ (R01739, EC 1.1.1.215). Catalysed by glyoxylate/hydroxypyruvate/2-ketogluconate reductase: LPA45_11910.
- O-Acetyl-L-homoserine <=> L-Homoserine. Acetyl-CoA + L-Homoserine <=> CoA + O-Acetyl-L-homoserine (R01776, EC 2.3.1.31). Catalysed by homoserine O-acetyltransferase/O-succinyltransferase: LPA45_00845.
- O-Acetyl-L-homoserine <=> L-Homocysteine. O-Acetyl-L-homoserine + Thiosulfate + Thioredoxin + H+ <=> L-Homocysteine + Sulfite + Thioredoxin disulfide + Acetate (R02026). Catalysed by O-acetylhomoserine (thiol)-lyase: LPA45_05880, LPA45_28285.
- Imidazole-4-acetaldehyde <=> Imidazole-4-acetate. Imidazole-4-acetaldehyde + NAD+ + H2O <=> Imidazole-4-acetate + NADH + H+ (R04065, EC 1.2.1.3). Catalysed by aldehyde dehydrogenase (NAD+): LPA45_03630, LPA45_08260, LPA45_08830, LPA45_18325.
- Nicotinamide-beta-riboside <=> Nicotinamide D-ribonucleotide. Nicotinamide D-ribonucleotide + H2O <=> Nicotinamide-beta-riboside + Orthophosphate (R02323, EC 3.1.3.5). Catalysed by 5'/3'-nucleotidase: surE, LPA45_24200.
- Nicotinamide D-ribonucleotide <=> NAD+. ATP + Nicotinamide D-ribonucleotide <=> Diphosphate + NAD+ (R00137, EC 2.7.7.18). Catalysed by nicotinate-nucleotide adenylyltransferase: LPA45_04130.
- Nicotinamide D-ribonucleotide <=> Nicotinate D-ribonucleotide. Nicotinamide D-ribonucleotide + H2O <=> Nicotinate D-ribonucleotide + Ammonia (R02322, EC 3.5.1.42). Catalysed by nicotinamide-nucleotide amidase: LPA45_14655.
- 2,4-Diketo-3-deoxy-L-fuconate <=> (S)-Lactate. 2,4-Diketo-3-deoxy-L-fuconate + H2O <=> (S)-Lactate + Pyruvate (R10691, EC 3.7.1.26). Catalysed by 2,4-didehydro-3-deoxy-L-rhamnonate hydrolase: LPA45_00265.
- Deoxyuridine <=> dUMP. dUMP + H2O <=> Deoxyuridine + Orthophosphate (R02102, EC 3.1.3.5). Catalysed by 5'/3'-nucleotidase: surE, LPA45_24200.
- Deoxyuridine <=> Uracil. Deoxyuridine + Orthophosphate <=> Uracil + 2-Deoxy-D-ribose 1-phosphate (R02484, EC 2.4.2.4). Catalysed by thymidine phosphorylase: phnN, LPA45_32355.
- (R)-S-Lactoylglutathione <=> Methylglyoxal. (R)-S-Lactoylglutathione <=> Glutathione + Methylglyoxal (R02530, EC 4.4.1.5). Catalysed by lactoylglutathione lyase: gloA (LPA45_02445).
- beta-D-Fructose 6-phosphate <=> alpha-D-Glucose 6-phosphate. alpha-D-Glucose 6-phosphate <=> beta-D-Fructose 6-phosphate (R02740, EC 5.3.1.9). Catalysed by glucose-6-phosphate isomerase: pgi.
- 3-Oxoacyl-[acyl-carrier protein] <=> (3R)-3-Hydroxyacyl-[acyl-carrier protein]. (3R)-3-Hydroxyacyl-[acyl-carrier protein] + NADP+ <=> 3-Oxoacyl-[acyl-carrier protein] + NADPH + H+ (R02767, EC 1.1.1.100). Catalysed by 3-oxoacyl-[acyl-carrier protein] reductase: LPA45_03620, LPA45_04230, LPA45_05745, fabG, LPA45_18970, LPA45_19025, LPA45_21745, LPA45_25760.
- (3R)-3-Hydroxyacyl-[acyl-carrier protein] <=> trans-2,3-Dehydroacyl-[acyl-carrier protein]. (3R)-3-Hydroxyacyl-[acyl-carrier protein] <=> trans-2,3-Dehydroacyl-[acyl-carrier protein] + H2O (R10208, EC 4.2.1.59). Catalysed by 3-hydroxyacyl-[acyl-carrier-protein] dehydratase: fabZ.
- UDP-N-acetylmuramoyl-L-alanine <=> UDP-N-acetylmuramoyl-L-alanyl-D-glutamate. ATP + UDP-N-acetylmuramoyl-L-alanine + D-Glutamate <=> ADP + Orthophosphate + UDP-N-acetylmuramoyl-L-alanyl-D-glutamate (R02783, EC 6.3.2.9). Catalysed by UDP-N-acetylmuramoylalanine--D-glutamate ligase: murD (LPA45_15300).
- UDP-N-acetylmuramoyl-L-alanyl-gamma-D-glutamyl-L-lysine <=> UDPMurNAc(oyl-L-Ala-D-gamma-Glu-L-Lys-D-Ala-D-Ala). ATP + UDP-N-acetylmuramoyl-L-alanyl-gamma-D-glutamyl-L-lysine + D-Alanyl-D-alanine <=> ADP + Orthophosphate + UDPMurNAc(oyl-L-Ala-D-gamma-Glu-L-Lys-D-Ala-D-Ala) (R04573, EC 6.3.2.10). Catalysed by UDP-N-acetylmuramoyl-tripeptide--D-alanyl-D-alanine ligase: murF.
- UDPMurNAc(oyl-L-Ala-D-gamma-Glu-L-Lys-D-Ala-D-Ala) <=> MurAc(oyl-L-Ala-D-gamma-Glu-L-Lys-D-Ala-D-Ala)-diphospho-undecaprenol. UDPMurNAc(oyl-L-Ala-D-gamma-Glu-L-Lys-D-Ala-D-Ala) + di-trans,poly-cis-Undecaprenyl phosphate <=> UMP + MurAc(oyl-L-Ala-D-gamma-Glu-L-Lys-D-Ala-D-Ala)-diphospho-undecaprenol (R05629, EC 2.7.8.13). Catalysed by phospho-N-acetylmuramoyl-pentapeptide-transferase: mraY.
- MurAc(oyl-L-Ala-D-gamma-Glu-L-Lys-D-Ala-D-Ala)-diphospho-undecaprenol <=> Undecaprenyl-diphospho-N-acetylmuramoyl-(N-acetylglucosamine)-L-alanyl-gamma-D-glutamyl-L-lysyl-D-alanyl-D-alanine. MurAc(oyl-L-Ala-D-gamma-Glu-L-Lys-D-Ala-D-Ala)-diphospho-undecaprenol + UDP-N-acetyl-alpha-D-glucosamine <=> Undecaprenyl-diphospho-N-acetylmuramoyl-(N-acetylglucosamine)-L-alanyl-gamma-D-glutamyl-L-lysyl-D-alanyl-D-alanine + UDP (R05662, EC 2.4.1.227). Catalysed by UDP-N-acetylglucosamine--N-acetylmuramyl-(pentapeptide) pyrophosphoryl-undecaprenol N-acetylglucosamine transferase: murG.
- XTP <=> Xanthosine 5'-phosphate. XTP + H2O <=> Xanthosine 5'-phosphate + Diphosphate (R02720, EC 3.6.1.66). Catalysed by XTP/dITP diphosphohydrolase: rdgB.
- Pantetheine <=> Pantetheine 4'-phosphate. ATP + Pantetheine <=> ADP + Pantetheine 4'-phosphate (R02971, EC 2.7.1.33). Catalysed by type III pantothenate kinase: LPA45_00470.
- UDP-N-acetylmuramoyl-L-alanine <=> UDP-N-acetylmuramate. ATP + UDP-N-acetylmuramate + L-Alanine <=> ADP + Orthophosphate + UDP-N-acetylmuramoyl-L-alanine (R03193, EC 6.3.2.8). Catalysed by UDP-N-acetylmuramate--alanine ligase: murC (LPA45_15285).
- 4-Trimethylammoniobutanal <=> 4-Trimethylammoniobutanoate. 4-Trimethylammoniobutanal + NAD+ + H2O <=> 4-Trimethylammoniobutanoate + NADH + H+ (R03283, EC 1.2.1.3). Catalysed by aldehyde dehydrogenase (NAD+): LPA45_03630, LPA45_08260, LPA45_08830, LPA45_18325.
- 3-Hydroxyphenylacetate <=> 3,4-Dihydroxyphenylacetate. 3-Hydroxyphenylacetate + Oxygen + NADH + H+ <=> 3,4-Dihydroxyphenylacetate + NAD+ + H2O (R03299, EC 1.14.14.9). Catalysed by 4-hydroxyphenylacetate 3-monooxygenase: LPA45_23580.
- 2-Carboxy-2,5-dihydro-5-oxofuran-2-acetate <=> 3-Carboxy-cis,cis-muconate (R03307, EC 5.5.1.2). Catalysed by 3-carboxy-cis,cis-muconate cycloisomerase: LPA45_27910.
- 3-Carboxy-cis,cis-muconate <=> 3,4-Dihydroxybenzoate. 3,4-Dihydroxybenzoate + Oxygen <=> 3-Carboxy-cis,cis-muconate (R01631, EC 1.13.11.3). Catalysed by protocatechuate 3,4-dioxygenase, alpha subunit: pcaG (LPA45_27905); protocatechuate 3,4-dioxygenase, beta subunit: pcaH (LPA45_27900).
- (R)-3-(4-Hydroxyphenyl)lactate <=> 3-(4-Hydroxyphenyl)pyruvate. (R)-3-(4-Hydroxyphenyl)lactate + NAD+ <=> 3-(4-Hydroxyphenyl)pyruvate + NADH + H+ (R03337, EC 1.1.1.237). Catalysed by hydroxycarboxylate dehydrogenase B: LPA45_07510.
- (R)-3-(4-Hydroxyphenyl)lactate <=> 3-(4-Hydroxyphenyl)pyruvate. (R)-3-(4-Hydroxyphenyl)lactate + NADP+ <=> 3-(4-Hydroxyphenyl)pyruvate + NADPH + H+ (R03339, EC 1.1.1.237). Catalysed by hydroxycarboxylate dehydrogenase B: LPA45_07510.
- 3-(2,3-Dihydroxyphenyl)propanoate <=> 2-Hydroxy-6-oxonona-2,4-diene-1,9-dioate. 3-(2,3-Dihydroxyphenyl)propanoate + Oxygen <=> 2-Hydroxy-6-oxonona-2,4-diene-1,9-dioate (R04376, EC 1.13.11.16). Catalysed by 2,3-dihydroxyphenylpropionate 1,2-dioxygenase: LPA45_24630.
- 2-Carboxy-2,5-dihydro-5-oxofuran-2-acetate <=> 2-Oxo-2,3-dihydrofuran-5-acetate. 2-Carboxy-2,5-dihydro-5-oxofuran-2-acetate <=> 2-Oxo-2,3-dihydrofuran-5-acetate + CO2 (R03470, EC 4.1.1.44). Catalysed by 4-carboxymuconolactone decarboxylase: LPA45_02535; 3-oxoadipate enol-lactonase / 4-carboxymuconolactone decarboxylase: pcaD.
- 3'-AMP <=> Adenosine. 3'-AMP + H2O <=> Adenosine + Orthophosphate (R01562, EC 3.1.3.6). Catalysed by 5'/3'-nucleotidase: surE, LPA45_24200.
- 3'-UMP <=> Uridine. 3'-UMP + H2O <=> Uridine + Orthophosphate (R01877, EC 3.1.3.6). Catalysed by 5'/3'-nucleotidase: surE, LPA45_24200.
- Cyanate <=> Carbamate. Cyanate + H+ + HCO3- <=> CO2 + Carbamate (R03546, EC 4.2.1.104). Catalysed by cyanate lyase: cynS (LPA45_26000).
- Carbamate <=> Carbamoyl phosphate. ATP + Carbamate <=> ADP + Carbamoyl phosphate (R01395, EC 6.3.5.5). Catalysed by carbamoyl-phosphate synthase large subunit: carB; carbamoyl-phosphate synthase small subunit: carA.
- Hydrogen selenide <=> Selenophosphoric acid. ATP + Hydrogen selenide + H2O <=> AMP + Selenophosphoric acid + Orthophosphate (R03595, EC 2.7.9.3). Catalysed by selenide, water dikinase: selD (LPA45_01430).
- Glutaminyl-tRNA <=> L-Glutamine. ATP + L-Glutamine + tRNA(Gln) <=> AMP + Diphosphate + Glutaminyl-tRNA (R03652, EC 6.1.1.18). Catalysed by glutaminyl-tRNA synthetase: LPA45_12810.
- Phylloquinone <=> Phylloquinol. Phylloquinone + NADH + H+ <=> Phylloquinol + NAD+ (R03816, EC 1.6.5.2). Catalysed by NAD(P)H dehydrogenase (quinone): LPA45_27825; NAD(P)H dehydrogenase (quinone): wrbA, LPA45_28625.
- Glutaminyl-tRNA <=> L-Glutamyl-tRNA(Gln). Glutaminyl-tRNA + L-Glutamate + Orthophosphate + ADP <=> L-Glutamyl-tRNA(Gln) + L-Glutamine + ATP + H2O (R03905, EC 6.3.5.7). Catalysed by aspartyl-tRNA(Asn)/glutamyl-tRNA(Gln) amidotransferase subunit A: gatA (LPA45_00360), LPA45_02850, LPA45_06770, LPA45_09245, LPA45_14250, LPA45_23590; aspartyl-tRNA(Asn)/glutamyl-tRNA(Gln) amidotransferase subunit B: gatB (LPA45_00345); aspartyl-tRNA(Asn)/glutamyl-tRNA(Gln) amidotransferase subunit C: gatC (LPA45_00365).
- 3'-CMP <=> Cytidine. 3'-CMP + H2O <=> Cytidine + Orthophosphate (R02370, EC 3.1.3.6). Catalysed by 5'/3'-nucleotidase: surE, LPA45_24200.
- 3-Hydroxyisovaleryl-CoA <=> 3-Methylcrotonyl-CoA. 3-Hydroxyisovaleryl-CoA <=> 3-Methylcrotonyl-CoA + H2O (R04137, EC 4.2.1.17). Catalysed by enoyl-CoA hydratase: LPA45_15460.
- 2-Aminoethylphosphonate <=> Phosphonoacetaldehyde. 2-Aminoethylphosphonate + Pyruvate <=> Phosphonoacetaldehyde + L-Alanine (R04152, EC 2.6.1.37). Catalysed by 2-aminoethylphosphonate-pyruvate transaminase: LPA45_29020, LPA45_31270.
- (2S,3S)-3-Hydroxy-2-methylbutanoyl-CoA <=> 2-Methylbut-2-enoyl-CoA. (2S,3S)-3-Hydroxy-2-methylbutanoyl-CoA <=> 2-Methylbut-2-enoyl-CoA + H2O (R04204, EC 4.2.1.17). Catalysed by enoyl-CoA hydratase: LPA45_15460.
- 2-Methylbut-2-enoyl-CoA <=> (S)-2-Methylbutanoyl-CoA. (S)-2-Methylbutanoyl-CoA + Acceptor <=> 2-Methylbut-2-enoyl-CoA + Reduced acceptor (R03172, EC 1.3.8.1, 1.3.8.5, 1.3.8.7). Catalysed by butyryl-CoA dehydrogenase: LPA45_00655; acyl-CoA dehydrogenase: LPA45_04975, LPA45_07275, LPA45_11960, LPA45_19410, LPA45_19480, LPA45_22515, LPA45_23765, LPA45_23845, LPA45_27765, LPA45_30995; short-chain 2-methylacyl-CoA dehydrogenase: LPA45_32970.
- O-1-Alk-1-enyl-2-acyl-sn-glycero-3-phosphoethanolamine <=> 1-Alkenyl-2-acylglycerol. O-1-Alk-1-enyl-2-acyl-sn-glycero-3-phosphoethanolamine + H2O <=> 1-Alkenyl-2-acylglycerol + Ethanolamine phosphate (R07381, EC 3.1.4.3). Catalysed by phospholipase C: LPA45_21045, LPA45_23890.
- 4-Carboxy-4-hydroxy-2-oxoadipate <=> (1E)-4-Oxobut-1-ene-1,2,4-tricarboxylate. 4-Carboxy-4-hydroxy-2-oxoadipate <=> (1E)-4-Oxobut-1-ene-1,2,4-tricarboxylate + H2O (R04478, EC 4.2.1.83). Catalysed by 4-oxalmesaconate hydratase: LPA45_26480.
- 3-(3-Hydroxyphenyl)propanoic acid <=> 3-(2,3-Dihydroxyphenyl)propanoate. 3-(3-Hydroxyphenyl)propanoic acid + Oxygen + NADH + H+ <=> 3-(2,3-Dihydroxyphenyl)propanoate + H2O + NAD+ (R06786, EC 1.14.13.127). Catalysed by 3-(3-hydroxy-phenyl)propionate hydroxylase: LPA45_18255, LPA45_24625, LPA45_26305.
- Phenylpropanoate <=> cis-3-(Carboxy-ethyl)-3,5-cyclo-hexadiene-1,2-diol. Phenylpropanoate + Oxygen + NADH + H+ <=> cis-3-(Carboxy-ethyl)-3,5-cyclo-hexadiene-1,2-diol + NAD+ (R06782, EC 1.14.12.19). Catalysed by 3-phenylpropionate/trans-cinnamate dioxygenase ferredoxin reductase component: LPA45_27330.
- 5-Hydroxyindoleacetaldehyde <=> 5-Hydroxyindoleacetate. 5-Hydroxyindoleacetaldehyde + NAD+ + H2O <=> 5-Hydroxyindoleacetate + H+ + NADH (R04903, EC 1.2.1.3). Catalysed by aldehyde dehydrogenase (NAD+): LPA45_03630, LPA45_08260, LPA45_08830, LPA45_18325.
- L-Selenocystathionine <=> Selenohomocysteine. L-Selenocystathionine + H2O <=> Selenohomocysteine + Ammonia + Pyruvate (R04941, EC 4.4.1.13). Catalysed by cysteine-S-conjugate beta-lyase: LPA45_06520, metC.
- Selenohomocysteine <=> L-Selenomethionine. Selenohomocysteine + 5-Methyltetrahydropteroyltri-L-glutamate <=> L-Selenomethionine + Tetrahydropteroyltri-L-glutamate (R09365, EC 2.1.1.13, 2.1.1.14). Catalysed by 5-methyltetrahydrofolate--homocysteine methyltransferase: LPA45_00545, metH; 5-methyltetrahydropteroyltriglutamate--homocysteine methyltransferase: metE.
- L-Selenomethionine <=> Selenomethionyl-tRNA(Met). ATP + L-Selenomethionine + tRNA(Met) <=> AMP + Diphosphate + Selenomethionyl-tRNA(Met) (R04773, EC 6.1.1.10). Catalysed by methionyl-tRNA synthetase: metG (LPA45_13625).
- Guanosine 3'-phosphate <=> Guanosine. Guanosine 3'-phosphate + H2O <=> Guanosine + Orthophosphate (R02148, EC 3.1.3.6). Catalysed by 5'/3'-nucleotidase: surE, LPA45_24200.
- Ethanol <=> Acetaldehyde. Ethanol + 2 Ferricytochrome c <=> 2 Ferrocytochrome c + Acetaldehyde + 2 H+ (R05198, EC 1.1.2.8). Catalysed by alcohol dehydrogenase (cytochrome c): LPA45_07380.
- trans-3-Chloroacrylic acid <=> trans-3-Chloroallyl aldehyde. trans-3-Chloroallyl aldehyde + H2O <=> trans-3-Chloroacrylic acid + 2 H+ (R05237, EC 1.2.1.3). Catalysed by aldehyde dehydrogenase (NAD+): LPA45_03630, LPA45_08260, LPA45_08830, LPA45_18325.
- trans-3-Chloroallyl aldehyde <=> trans-3-Chloro-2-propene-1-ol. trans-3-Chloro-2-propene-1-ol + NAD+ <=> trans-3-Chloroallyl aldehyde + NADH + H+ (R05233, EC 1.1.1.1). Catalysed by S-(hydroxymethyl)glutathione dehydrogenase / alcohol dehydrogenase: LPA45_20870, LPA45_26635; alcohol dehydrogenase, propanol-preferring: adhP, LPA45_32435; alcohol dehydrogenase: LPA45_30685.
- cis-3-Chloroacrylic acid <=> cis-3-Chloroallyl aldehyde. cis-3-Chloroallyl aldehyde + H2O <=> cis-3-Chloroacrylic acid + 2 H+ (R05238, EC 1.2.1.3). Catalysed by aldehyde dehydrogenase (NAD+): LPA45_03630, LPA45_08260, LPA45_08830, LPA45_18325.
- cis-3-Chloroallyl aldehyde <=> cis-3-Chloro-2-propene-1-ol. cis-3-Chloro-2-propene-1-ol + NAD+ <=> cis-3-Chloroallyl aldehyde + NADH + H+ (R05234, EC 1.1.1.1). Catalysed by S-(hydroxymethyl)glutathione dehydrogenase / alcohol dehydrogenase: LPA45_20870, LPA45_26635; alcohol dehydrogenase, propanol-preferring: adhP, LPA45_32435; alcohol dehydrogenase: LPA45_30685.
- Chloroacetic acid <=> Chloroacetaldehyde. Chloroacetaldehyde + NAD+ + H2O <=> Chloroacetic acid + NADH + H+ (R05286, EC 1.2.1.3). Catalysed by aldehyde dehydrogenase (NAD+): LPA45_03630, LPA45_08260, LPA45_08830, LPA45_18325.
- Chloroacetaldehyde <=> 2-Chloroethanol. 2-Chloroethanol + 2 Ferricytochrome c <=> Chloroacetaldehyde + 2 Ferrocytochrome c + 2 H+ (R05285, EC 1.1.2.8). Catalysed by alcohol dehydrogenase (cytochrome c): LPA45_07380.
- Chloroacetic acid <=> Glycolate. Chloroacetic acid + H2O <=> Glycolate + Hydrochloric acid (R05287, EC 3.8.1.2, 3.8.1.3). Catalysed by 2-haloacid dehalogenase: LPA45_09805; haloacetate dehalogenase: LPA45_00775.
- Adipyl-CoA <=> 5-Carboxy-2-pentenoyl-CoA. Adipyl-CoA + FAD <=> 5-Carboxy-2-pentenoyl-CoA + FADH2 (R06943, EC 1.3.99.-). Catalysed by acyl-CoA dehydrogenase: LPA45_14980, LPA45_19385, LPA45_26315.
- cis-2-Chloro-4-carboxymethylenebut-2-en-1,4-olide <=> 2-Chloromaleylacetate. cis-2-Chloro-4-carboxymethylenebut-2-en-1,4-olide + H2O <=> 2-Chloromaleylacetate (R05511, EC 3.1.1.45). Catalysed by carboxymethylenebutenolidase: LPA45_12615.
- 4-Chlorocatechol <=> 5-Chloro-2-hydroxymuconic semialdehyde. 4-Chlorocatechol + Oxygen <=> 5-Chloro-2-hydroxymuconic semialdehyde (R05406, EC 1.13.11.2). Catalysed by catechol 2,3-dioxygenase: LPA45_24445.
- D-Galactarate <=> 5-Dehydro-4-deoxy-D-glucarate. D-Galactarate <=> 5-Dehydro-4-deoxy-D-glucarate + H2O (R05608, EC 4.2.1.42). Catalysed by galactarate dehydratase: garD (LPA45_21780); L-talarate/galactarate dehydratase: LPA45_23110.
- L-Allothreonine <=> Glycine. L-Allothreonine <=> Glycine + Acetaldehyde (R06171, EC 4.1.2.48). Catalysed by threonine aldolase: LPA45_12695.
- (R,R)-Tartaric acid <=> 2-Hydroxy-3-oxosuccinate. (R,R)-Tartaric acid + NAD+ <=> 2-Hydroxy-3-oxosuccinate + NADH + H+ (R06180, EC 1.1.1.93). Catalysed by tartrate dehydrogenase/decarboxylase / D-malate dehydrogenase: LPA45_02235, LPA45_32740.
- 3-Fluoro-cis,cis-muconate <=> 4-Fluoromuconolactone (R08116, EC 5.5.1.1). Catalysed by muconate cycloisomerase: LPA45_09650.
- 4-Fluoromuconolactone <=> 2-Maleylacetate. 4-Fluoromuconolactone + H2O <=> 2-Maleylacetate + Hydrofluoric acid (R08121, EC 3.1.1.45). Catalysed by carboxymethylenebutenolidase: LPA45_12615.
- (S)-2-Aminobutanoate <=> 2-Oxobutanoate. (S)-2-Aminobutanoate + 2-Oxoglutarate <=> 2-Oxobutanoate + L-Glutamate (R10991, EC 2.6.1.42). Catalysed by branched-chain amino acid aminotransferase: LPA45_02715.
- (S)-2-Aminobutanoate <=> gamma-L-Glutamyl-L-2-aminobutyrate. ATP + L-Glutamate + (S)-2-Aminobutanoate <=> ADP + Orthophosphate + gamma-L-Glutamyl-L-2-aminobutyrate (R10993, EC 6.3.2.2). Catalysed by glutamate---cysteine ligase: gshA.
- gamma-L-Glutamyl-L-2-aminobutyrate <=> Ophthalmate. ATP + gamma-L-Glutamyl-L-2-aminobutyrate + Glycine <=> ADP + Orthophosphate + Ophthalmate (R10994, EC 6.3.2.3). Catalysed by glutathione synthase: gshB.
- Oxamate <=> Oxalate. Oxamate + H2O <=> Oxalate + Ammonia (R11617, EC 3.5.1.126). Catalysed by oxamate amidohydrolase: ggt (LPA45_22400).
- H. pylori KDO2-lipid IVA <=> Stearoyl-KDO2-lipid IVA. Octadecanoyl-[acyl-carrier protein] + H. pylori KDO2-lipid IVA <=> Stearoyl-KDO2-lipid IVA + Acyl-carrier protein (R12193, EC 2.3.1.-). Catalysed by Kdo2-lipid IVA lauroyltransferase/acyltransferase: LPA45_00925, LPA45_00930.
- Acyl-[acyl-carrier protein] <=> Acyl phosphate. Acyl-[acyl-carrier protein] + Orthophosphate <=> Acyl phosphate + Acyl-carrier protein (R12240, EC 2.3.1.274). Catalysed by phosphate acyltransferase: plsX (LPA45_11835).
- Acyl-[acyl-carrier protein] + Malonyl-[acyl-carrier protein] <=> 3-Oxoacyl-[acyl-carrier protein] + CO2 + Acyl-carrier protein (R02768, EC 2.3.1.179, 2.3.1.41). Catalysed by 3-oxoacyl-[acyl-carrier-protein] synthase I: LPA45_30210; 3-oxoacyl-[acyl-carrier-protein] synthase II: fabF.

## Other genes on the map
- ccoN (LPA45_10620): (GenBank) cytochrome-c oxidase, cbb3-type subunit I [K00404; EC 7.1.1.9]
- ccoO (LPA45_10615): (GenBank) cytochrome-c oxidase, cbb3-type subunit II [K00405]
- ccoP (LPA45_10605): (GenBank) cytochrome-c oxidase, cbb3-type subunit III [K00406]
- LPA45_10610: CcoQ/FixQ family Cbb3-type cytochrome c oxidase assembly chaperone [K00407]
- petA (LPA45_16020): (GenBank) ubiquinol-cytochrome c reductase iron-sulfur subunit [K00411; EC 7.1.1.8]
- LPA45_16015: cytochrome bc complex cytochrome b subunit [K00412]
- LPA45_16010: cytochrome c1 [K00413]
- LPA45_14070: fatty acid desaturase [K00507; EC 1.14.19.1]
- LPA45_24160: nuclear transport factor 2 family protein [K01822; EC 5.3.3.1]
- atpB (LPA45_17275): (GenBank) F0F1 ATP synthase subunit [K02108]
- atpE (LPA45_17270): (GenBank) F0F1 ATP synthase subunit [K02110]
- atpA (LPA45_17255): (GenBank) F0F1 ATP synthase subunit alpha [K02111; EC 7.1.2.2, 7.2.2.1]
- atpD (LPA45_17245): (GenBank) F0F1 ATP synthase subunit beta [K02112; EC 7.1.2.2, 7.2.2.1]
- LPA45_17260: F0F1 ATP synthase subunit delta [K02113]
- LPA45_17240: F0F1 ATP synthase subunit epsilon [K02114]
- atpG (LPA45_17250): (GenBank) F0F1 ATP synthase subunit gamma [K02115]
- LPA45_01520: cytochrome c oxidase assembly protein [K02258]
- ctaD (LPA45_01510): (GenBank) cytochrome c oxidase subunit I [K02274; EC 7.1.1.9]
- ctaD (LPA45_28765): (GenBank) cytochrome c oxidase subunit I [K02274; EC 7.1.1.9]
- coxB (LPA45_01505): (GenBank) cytochrome c oxidase subunit II [K02275; EC 7.1.1.9]
- LPA45_01530: cytochrome c oxidase subunit 3 [K02276; EC 7.1.1.9]
- LPA45_28770: bb3-type cytochrome oxidase subunit III [K02276; EC 7.1.1.9]
- LPA45_28775: heme-copper oxidase subunit III family protein [K02276; EC 7.1.1.9]
- cyoC (LPA45_04875): (GenBank) cytochrome o ubiquinol oxidase subunit III [K02299]
- cyoC (LPA45_09680): (GenBank) cytochrome o ubiquinol oxidase subunit III [K02299]
- cyoC (LPA45_23005): (GenBank) cytochrome o ubiquinol oxidase subunit III [K02299]
- cyoD (LPA45_04880): (GenBank) cytochrome o ubiquinol oxidase subunit IV [K02300]
- cyoD (LPA45_09685): (GenBank) cytochrome o ubiquinol oxidase subunit IV [K02300]
- cyoD (LPA45_23000): (GenBank) cytochrome o ubiquinol oxidase subunit IV [K02300]
- waaC (LPA45_04095): (GenBank) lipopolysaccharide heptosyltransferase I [K02841; EC 2.4.99.23]
- waaC (LPA45_13300): (GenBank) lipopolysaccharide heptosyltransferase I [K02841; EC 2.4.99.23]
- waaF (LPA45_02705): (GenBank) lipopolysaccharide heptosyltransferase II [K02843; EC 2.4.99.24]
- LPA45_15320: penicillin-binding protein 2 [K03587; EC 3.4.16.4]
- mtgA (LPA45_14675): (GenBank) monofunctional biosynthetic peptidoglycan transglycosylase [K03814; EC 2.4.99.28]
- LPA45_12620: NAD(P)/FAD-dependent oxidoreductase [K03885; EC 1.6.5.9]
- LPA45_08450: transglycosylase domain-containing protein [K05366; EC 2.4.99.28, 3.4.16.4]
- LPA45_16235: penicillin-binding protein 1A [K05366; EC 2.4.99.28, 3.4.16.4]
- LPA45_28535: transglycosylase domain-containing protein [K05366; EC 2.4.99.28, 3.4.16.4]
- LPA45_28975: PBP1A family penicillin-binding protein [K05366; EC 2.4.99.28, 3.4.16.4]
- pbpC (LPA45_17430): (GenBank) penicillin-binding protein 1C [K05367; EC 2.4.99.28]
- mrdA (LPA45_00385): (GenBank) penicillin-binding protein 2 [K05515; EC 3.4.16.4]
- LPA45_01310: D-alanyl-D-alanine carboxypeptidase [K07258; EC 3.4.16.4]
- dacB (LPA45_02785): (GenBank) D-alanyl-D-alanine carboxypeptidase/D-alanyl-D-alanine-endopeptidase [K07259; EC 3.4.16.4, 3.4.21.-]
- LPA45_07385: c-type cytochrome [K08738]
- LPA45_16885: c-type cytochrome [K08738]
- LPA45_30140: SidA/IucD/PvdA family monooxygenase [K10531; EC 1.14.13.195, 1.14.13.196]
- LPA45_27185: SCP2 sterol-binding domain-containing protein [K24843]
- LPA45_08800: alpha-hydroxy-acid oxidizing protein [K29125; EC 1.1.5.15]

## Modules complete in this genome
- Valine/isoleucine biosynthesis, pyruvate => valine / 2-oxobutanoate => isoleucine (M00019)
- Serine biosynthesis, glycerate-3P => serine (M00020)
- Cysteine biosynthesis, serine => cysteine (M00021)
- Shikimate pathway, phosphoenolpyruvate + erythrose-4P => chorismate (M00022)
- Tryptophan biosynthesis, chorismate => tryptophan (M00023)
- Phenylalanine biosynthesis, chorismate => phenylpyruvate => phenylalanine (M00024)
- Tyrosine biosynthesis, chorismate => HPP => tyrosine (M00025)
- Tetrahydrofolate biosynthesis, GTP => THF (M00126)
- Histidine biosynthesis, PRPP => histidine (M00026)
- Ornithine biosynthesis, glutamate => ornithine (M00028)
- De novo purine biosynthesis, PRPP + glutamine => IMP (M00048)
- Adenine ribonucleotide biosynthesis, IMP => ADP,ATP (M00049)
- Guanine ribonucleotide biosynthesis, IMP => GDP,GTP (M00050)
- Pyrimidine ribonucleotide biosynthesis, UMP => UDP/UTP,CDP/CTP (M00052)
- Cytochrome c oxidase, cbb3-type (M00156)
- Deoxyribonucleotide biosynthesis, ADP/GDP/CDP/UDP => dATP/dGTP/dCTP/dUTP (M00053)
- Leucine degradation, leucine => acetoacetate + acetyl-CoA (M00036)
- beta-Oxidation, acyl-CoA synthesis (M00086)
- ADP-LDmanHep biosynthesis, sedoheptulose-7P => ADP-LDmanHep (M00064)
- Tyrosine degradation, tyrosine => homogentisate (M00044)
- Histidine degradation, histidine => N-formiminoglutamate => glutamate (M00045)
- NADH:quinone oxidoreductase, prokaryotes (M00144)
- Succinate dehydrogenase, prokaryotes (M00149)
- Citrate cycle, first carbon oxidation, oxaloacetate => 2-oxoglutarate (M00010)
- Citrate cycle, second carbon oxidation, 2-oxoglutarate => oxaloacetate (M00011)
- Glyoxylate cycle (M00012)
- Glycolysis, core module involving three-carbon compounds (M00002)
- Gluconeogenesis, oxaloacetate => fructose-6P (M00003)
- PRPP biosynthesis, ribose-5P => PRPP (M00005)
- NAD biosynthesis, aspartate => quinolinate => NAD (M00115)
- Glutathione biosynthesis, glutamate => glutathione (M00118)
- Pentose phosphate pathway, non-oxidative phase, fructose-6P => ribose-5P (M00007)
- Entner-Doudoroff pathway, glucose-6P => glyceraldehyde-3P + pyruvate (M00008)
- Citrate cycle (TCA cycle, Krebs cycle) (M00009)
- Proline biosynthesis, glutamate => proline (M00015)
- Lysine biosynthesis, succinyl-DAP pathway, aspartate => lysine (M00016)
- Threonine biosynthesis, aspartate => homoserine => threonine (M00018)
- Cobalamin biosynthesis, cobyrinate a,c-diamide => cobalamin (M00122)
- Biotin biosynthesis, pimeloyl-ACP/CoA => biotin (M00123)
- Assimilatory sulfate reduction, sulfate => H2S (M00176)
- Cytochrome bc1 complex respiratory unit (M00151)
- Cytochrome c oxidase, prokaryotes (M00155)
- UDP-Glc biosynthesis, Glc => UDP-Glc (M00549)
- Glycine cleavage system (M00621)
- Cytochrome o ubiquinol oxidase (M00417)
- Dissimilatory nitrate reduction, nitrate => ammonia (M00530)
- Sulfur oxidation, SOX system, thiosulfate => sulfate (M00595)
- Isoleucine biosynthesis, threonine => 2-oxobutanoate => isoleucine (M00570)
- Catechol meta-cleavage, catechol => acetyl-CoA / 4-methylcatechol => propanoyl-CoA (M00569)
- F-type ATPase, prokaryotes and chloroplasts (M00157)
- Phosphate acetyltransferase-acetate kinase pathway, acetyl-CoA => acetate (M00579)
- Leucine biosynthesis, 2-oxoisovalerate => 2-oxoisocaproate (M00432)
- Fatty acid biosynthesis, initiation (M00082)
- Fatty acid biosynthesis, elongation (M00083)
- CAM (Crassulacean acid metabolism), dark (M00168)
- Pyruvate oxidation, pyruvate => acetyl-CoA (M00307)
- beta-Oxidation (M00087)
- Phosphatidylethanolamine (PE) biosynthesis, PA => PS => PE (M00093)
- Reductive pentose phosphate cycle (Calvin cycle) (M00165)
- Arginine biosynthesis, ornithine => arginine (M00844)
- Lipoic acid biosynthesis, plants and bacteria, octanoyl-ACP => dihydrolipoyl-E2/H (M00881)
- Molybdenum cofactor biosynthesis, GTP => molybdenum cofactor (M00880)
- Pyrimidine deoxyribonucleotide biosynthesis, UDP => dTTP (M00938)
- Proline degradation, proline => glutamate (M00970)
- Guanine ribonucleotide degradation, GMP => Urate (M00959)
- UDP-GlcNAc biosynthesis, prokaryotes, Fru-6P => UDP-GlcNAc (M00909)
- Adenine ribonucleotide degradation, AMP => Urate (M00958)
- Ubiquinone biosynthesis, O2-independent, prokaryotes, chorismate (+ polyprenyl-PP) => ubiquinol (M00989)
- UDP-MurNAc biosynthesis, Fru-6P => UDP-MurNAc (M00995)
- UDP-GalNAcA biosynthesis, UDP-GlcNAc => UDP-GalNAcA (M01036)
- PreQ1 biosynthesis, GTP => 7-Aminomethyl-7-deazaguanine (M00988)
- Ornithine-ammonia cycle (M00978)
- UDP-MurNAc biosynthesis, anhMurNAc => UDP-MurNAc (M00996)
- Methylcitrate cycle (M00982)
- GDP-Man biosynthesis, Fru-6P => GDP-Man (M01000)
